Taurine and hypotaurine metabolism in Escherichia coli LCT EC52
Subsystem of AGORA2 Escherichia coli LCT EC52, a genome-scale metabolic model of Escherichia coli LCT EC52, version 2.01. It holds 3 reactions and 7 genes.

reaction | equation | compartment | EC | gene rule | PMID
LCYSTCBOXL: 3-Sulfoalanine Carboxy-Lyase | L-cysteate(1-) + H+ -> CO2 + Taurine | cytosol | 4.1.1.15, 4.1.1.29 | WP_001295380.1 or WP_000978663.1 | -
TAUAT: L-arginine:taurine amidinotransferase | L-arginine + Taurine <-> Ornithine + Taurocyamine | cytosol | - | D833_RS0102805 or D833_RS0110780 or D833_RS0115700 or D833_RS0123655 | -
r0381: Hypotaurine:NAD+ Oxidoreductase | H2O + Hypotaurine + NAD+ <-> H+ + NADH + Taurine | cytosol | - | WP_000160795.1 | -